Glyoxylate and dicarboxylate metabolism in Bacillus cereus HuA2 4
Subsystem of AGORA2 Bacillus cereus HuA2 4, a genome-scale metabolic model of Bacillus cereus HuA2 4, version 2.01. It holds 13 reactions and 23 genes.

reaction | equation | compartment | EC | gene rule | PMID
2H3OGL: 2-Hydroxy-3-oxoadipate glyoxylate-lyase (carboxylating) | 2-Hydroxy-3-oxoadipate + CO2 <-> 2-Oxoglutarate + glyoxylate + H+ | cytosol | - | IG7_RS22955 | -
GLFRDO: glu-L[c]:ferredoxin oxidoreductase (transaminating) | Oxidized ferredoxin + 2 L-glutamate <-> 2-Oxoglutarate + Reduced ferredoxin + L-glutamine | cytosol | 1.4.7.1 | 1053203.3.3425_5.peg | -
GLXO1: Glyoxylate Oxidase | glyoxylate + H2O + NAD+ -> 2 H+ + NADH + oxalate(2-) | cytosol | - | IG7_RS16250 or IG7_RS15800 or WP_002141657.1 or IG7_RS05680 or WP_002140905.1 | -
GLXOR: Glyoxylate:NADP+ oxidoreductase (CoA-oxalylating) | CoA + glyoxylate + NADP+ <-> NADPH + oxalyl-CoA | cytosol | - | WP_002029706.1 or WP_002033453.1 | -
GLXS: Glyoxylate synthase, reversible | CoA + H+ + L-malate <-> Acetyl-CoA + glyoxylate + H2O | cytosol | 2.3.3.9 | 1053203.3.990_44.peg | -
GLYCLTDx: Glycolate dehydrogenase (NAD) | glyoxylate + H+ + NADH -> glycolate + NAD+ | cytosol | 1.1.1.26 | ((IG7_RS06350 or IG7_RS23185) and (IG7_RS23185 or IG7_RS06350)) or (IG7_RS23185 or IG7_RS06350) | -
GLYCTO1: Glycolate oxidase | glycolate + O2 -> glyoxylate + Hydrogen peroxide | cytosol | 1.1.3.15 | WP_002086860.1 or (unknown gene and IG7_RS05735) | -
GLYCLTDy: Glycolate Dehydrogenase (NADP) | glyoxylate + H+ + NADPH -> glycolate + NADP+ | cytosol | 1.1.1.79 | (IG7_RS06350 or IG7_RS23185) and (IG7_RS23185 or IG7_RS06350) | -
3HBCOAOX: (R)-3-Hydroxybutanoyl-CoA:NADP+ oxidoreductase | (R)-3-hydroxybutanoyl-CoA(4-) + NADP+ <-> Acetoacetyl-CoA + H+ + NADPH | cytosol | - | (IG7_RS05835 or WP_002030515.1) or (WP_002030515.1 or IG7_RS05835) | -
FDH: Formate Dehydrogenase | Formate + NAD+ -> CO2 + NADH | cytosol | 1.2.1.2 | (IG7_RS02320 or IG7_RS07560) or (IG7_RS02315 or IG7_RS07575) | -
PGLYCP: Phosphoglycolate Phosphatase | 2-phosphonatoglycolate(3-) + H2O -> glycolate + phosphate | cytosol | 3.1.3.18 | WP_002141611.1 or IG7_RS10240 | -
TRSAR: tartronate semialdehyde reductase irreversible | 2-Hydroxy-3-oxopropanoate + H+ + NADH -> D-glycerate + NAD+ | cytosol | - | IG7_RS18890 or IG7_RS18890 | -
TRSARry: tartronate semialdehyde reductase, NADP | 2-Hydroxy-3-oxopropanoate + H+ + NADPH <-> D-glycerate + NADP+ | cytosol | 1.1.1.60 | IG7_RS18890 or IG7_RS18890 | -